Ubiquinone and other terpenoid-quinone biosynthesis in Thermodesulfobacterium geofontis OPF15
Subsystem of KBase model GCF_000215975.1, a genome-scale metabolic model of Thermodesulfobacterium geofontis OPF15. It holds 11 reactions and 4 genes.
The model file names no subsystems; reactions are grouped by the subsystem or pathway that their identifiers have in BiGG, VMH, KEGG or MetaCyc, so a group may be only a fragment of its pathway.

1. L-Tyrosine:2-oxoglutarate aminotransferase, EC 2.6.1.1, 2.6.1.5, 2.6.1.57
   2-Oxoglutarate + L-Tyrosine ⇌ L-Glutamate + p-hydroxyphenylpyruvate  (cytosol)
   Genes: (TOPB45_RS08025 and TOPB45_RS03545 and TOPB45_RS06285) or TOPB45_RS06285 or TOPB45_RS05970

2. rxn03397_c0, EC 2.1.1.201
   S-Adenosyl-L-methionine + 2-Octaprenyl-6-methoxy-1,4-benzoquinone → S-Adenosyl-homocysteine + H+ + 2-Octaprenyl-3-methyl-6-methoxy-1,4-benzoquinone  (cytosol)

3. 2-Octaprenyl-3-methyl-6-methoxy-1,4-benzoquinone ,NADPH2:oxygen oxidoreductase, EC 1.14.13.-
   NADPH + O2 + H+ + 2-Octaprenyl-3-methyl-6-methoxy-1,4-benzoquinone → H2O + NADP + 2-Octaprenyl-3-methyl-5-hydroxy-6-methoxy-1,4-benzoquinone  (cytosol)

4. 3-demethylubiquinone-9 3-o-methyltransferase, EC 2.1.1.64
   S-Adenosyl-L-methionine + 2-Octaprenyl-3-methyl-5-hydroxy-6-methoxy-1,4-benzoquinone → S-Adenosyl-homocysteine + H+ + Ubiquinone-8  (cytosol)

5. (1R,6R)-6-hydroxy-2-succinylcyclohexa-2,4-diene-1-carboxylate hydrolyase (2-succinylbenzoate-forming), EC 4.2.1.113
   SHCHC → H2O + Succinylbenzoate  (cytosol)

6. O-Succinylbenzoate:CoA ligase (AMP-forming), EC 6.2.1.26
   ATP + CoA + Succinylbenzoate → PPi + AMP + H+ + Succinylbenzoyl-CoA  (cytosol)

7. O-Succinylbenzoyl-CoA 1,4-dihydroxy-2-naphthoate-lyase, EC 4.1.3.36
   Succinylbenzoyl-CoA → CoA + 1-4-Dihydroxy-2-naphthoate  (cytosol)

8. all-trans-octaprenyl-diphosphate:4-hydroxybenzoate 3-octaprenyltransferase, EC 2.5.1.-, 2.5.1.39
   4-Hydroxybenzoate + Farnesylfarnesylgeraniol → PPi + H+ + 3-Octaprenyl-4-hydroxybenzoate  (cytosol)

9. 3-octaprenyl-4-hydroxybenzoate carboxy-lyase, EC 4.1.1.-
   H+ + 3-Octaprenyl-4-hydroxybenzoate → CO2 + 2-Octaprenylphenol  (cytosol)

10. Chorismate hydroxymutase, EC 5.4.4.2, 5.4.99.6
   Chorismate → Isochorismate  (cytosol)

11. S-adenosyl-L-methionine:3-(all-trans-octaprenyl)benzene-1,2-diol 2-O-methyltransferase, EC 2.1.1.222
   S-Adenosyl-L-methionine + 2-Octaprenyl-6-hydroxyphenol → S-Adenosyl-homocysteine + H+ + 2-Octaprenyl-6-methoxyphenol  (cytosol)